Path2Models BMID000000142626: Glycerolipid metabolism
Organism: Yersinia enterocolitica subsp. palearctica serotype O:3 (strain DSM 13030 / CIP 106945 / Y11)
10 reactions and 10 genes.
The model assigns no subsystems; reactions are grouped by the KEGG pathway of their KEGG reaction, so a group may be only a fragment of its pathway. Arrows are two-way because the pipeline did not curate directions.

1. ATP:(R)-glycerate 3-phosphotransferase, EC 2.7.1.31
   H(+) + 3-phospho-D-glycerate + ADP <-> D-glycerate + ATP  (intracellular)
   Genes: Y11_RS17010
   KEGG R01514

2. ATP:glycerone phosphotransferase, EC 2.7.1.29
   H(+) + ADP + glycerone phosphate <-> ATP + glycerone  (intracellular)
   Genes: dhaK or dhaL
   KEGG R01011

3. glycerol:NAD+ 2-oxidoreductase, EC 1.1.1.1, 1.1.1.14, 1.1.1.287, 1.1.1.6, 1.1.99.22
   H(+) + NADH(2-) + glycerone <-> NAD(+) + alditol  (intracellular)
   Genes: Y11_RS17925
   KEGG R01034

4. ATP:glycerol 3-phosphotransferase, EC 2.7.1.30
   H(+) + sn-glycerol 3-phosphate(2-) + ADP <-> ATP + alditol  (intracellular)
   Genes: glpK
   KEGG R00847

5. glycerol:NADP+ 2-oxidoreductase (glycerone-forming), EC 1.1.1.-, 1.1.1.156
   H(+) + glycerone + NADPH <-> NADP(+) + alditol  (intracellular)
   Genes: Y11_RS17925
   KEGG R01039

6. sn-glycerol-3-phosphate phosphohydrolase, EC 3.1.3.21
   H2O + sn-glycerol 3-phosphate(2-) <-> alditol + phosphate  (intracellular)
   Genes: glpK
   KEGG R00841

7. acyl-CoA:1-acyl-sn-glycerol-3-phosphate 2-O-acyltransferase, EC 2.3.1.51
   a 1,2-diacylglycerol-3-phosphate + CoA <-> 1-acyl-sn-glycerol 3-phosphate + acyl-CoA  (intracellular)
   Genes: Y11_RS11690
   KEGG R02241

8. acyl-CoA:sn-glycerol-3-phosphate 1-O-acyltransferase, EC 2.3.1.15
   CoA + 1-acyl-sn-glycerol 3-phosphate <-> acyl-CoA + sn-glycerol 3-phosphate(2-)  (intracellular)
   Genes: plsX or plsY or plsB
   KEGG R00851

9. ATP:1,2-diacylglycerol 3-phosphotransferase, EC 2.7.1.107
   H(+) + a 1,2-diacylglycerol-3-phosphate + ADP <-> ATP + 1,2-diacyl-sn-glycerol  (intracellular)
   Genes: Y11_RS13025
   KEGG R02240

10. 1,2-diacyl-sn-glycerol 3-phosphate phosphohydrolase, EC 3.1.3.4, 3.1.3.81
   1,2-diacyl-sn-glycerol + phosphate <-> a 1,2-diacylglycerol-3-phosphate + H2O  (intracellular)
   Genes: Y11_RS13025
   KEGG R02239